Pathway: Metabolic pathways - Sphingomonas qomolangmaensis (part 4 of 7)
KEGG pathway sqo01100
Organism: Sphingomonas qomolangmaensis (Prokaryotes > Bacteria > Alphaproteobacteria > Sphingomonas)
The steps and any description are KEGG's general ones. This genome's genes are matched to them by orthology.

## Leucine degradation, leucine => acetoacetate + acetyl-CoA (module M00036, partly present)
2) 4-Methyl-2-oxopentanoate + Enzyme N6-(lipoyl)lysine => [Dihydrolipoyllysine-residue (2-methylpropanoyl)transferase] S-(3-methylbutanoyl)dihydrolipoyllysine. 4-Methyl-2-oxopentanoate + Thiamin diphosphate <=> 3-Methyl-1-hydroxybutyl-ThPP + CO2 (R07601, EC 1.2.4.4). Catalysed by 2-oxoisovalerate dehydrogenase E1 component subunit alpha: NMP03_11510; 2-oxoisovalerate dehydrogenase E1 component subunit beta: NMP03_11505. Then: 3-Methyl-1-hydroxybutyl-ThPP + Enzyme N6-(lipoyl)lysine <=> [Dihydrolipoyllysine-residue (2-methylpropanoyl)transferase] S-(3-methylbutanoyl)dihydrolipoyllysine + Thiamin diphosphate (R07602, EC 1.2.4.4). Catalysed by 2-oxoisovalerate dehydrogenase E1 component subunit alpha: NMP03_11510; 2-oxoisovalerate dehydrogenase E1 component subunit beta: NMP03_11505.
3) [Dihydrolipoyllysine-residue (2-methylpropanoyl)transferase] S-(3-methylbutanoyl)dihydrolipoyllysine <=> 3-Methylbutanoyl-CoA + Enzyme N6-(dihydrolipoyl)lysine. 3-Methylbutanoyl-CoA + Enzyme N6-(dihydrolipoyl)lysine <=> CoA + [Dihydrolipoyllysine-residue (2-methylpropanoyl)transferase] S-(3-methylbutanoyl)dihydrolipoyllysine (R04097, EC 2.3.1.168). Catalysed by 2-oxoisovalerate dehydrogenase E2 component (dihydrolipoyl transacylase): NMP03_11500.
4) Enzyme N6-(dihydrolipoyl)lysine <=> Enzyme N6-(lipoyl)lysine. Reaction R07618 (lpdA), as in step 6 of module M00009.
5) From the product of step 3: 3-Methylbutanoyl-CoA <=> 3-Methylcrotonyl-CoA. 3-Methylbutanoyl-CoA + FAD <=> 3-Methylcrotonyl-CoA + FADH2 (R04095, EC 1.3.8.4, 1.3.8.7). Catalysed by acyl-CoA dehydrogenase: NMP03_04840, NMP03_04880; isovaleryl-CoA dehydrogenase: NMP03_08430.
6) 3-Methylcrotonyl-CoA <=> 3-Methylglutaconyl-CoA. ATP + 3-Methylcrotonyl-CoA + HCO3- <=> ADP + Orthophosphate + 3-Methylglutaconyl-CoA (R04138, EC 6.4.1.4). Catalysed by 3-methylcrotonyl-CoA carboxylase alpha subunit: NMP03_08420; 3-methylcrotonyl-CoA carboxylase beta subunit: NMP03_08425.
7) 3-Methylglutaconyl-CoA <=> (S)-3-Hydroxy-3-methylglutaryl-CoA. Reaction R02085. No gene is listed for this step.
8) (S)-3-Hydroxy-3-methylglutaryl-CoA <=> Acetoacetate. Reaction R01360. No gene is listed for this step.

## Heme biosynthesis, plants and bacteria, glutamate => heme (module M00121, partly present)
1) L-Glutamate <=> L-Glutamyl-tRNA(Glu). tRNA(Glu) + L-Glutamate + ATP <=> L-Glutamyl-tRNA(Glu) + Diphosphate + AMP (R05578, EC 6.1.1.17). Catalysed by glutamyl-tRNA synthetase: gltX (NMP03_05045), NMP03_12645.
2) L-Glutamyl-tRNA(Glu) <=> (S)-4-Amino-5-oxopentanoate. Reaction R04109. No gene is listed for this step.
3) (S)-4-Amino-5-oxopentanoate <=> 5-Aminolevulinate. Reaction R02272. No gene is listed for this step.
4) 5-Aminolevulinate <=> Porphobilinogen. 2 5-Aminolevulinate <=> Porphobilinogen + 2 H2O (R00036, EC 4.2.1.24). Catalysed by porphobilinogen synthase: hemB (NMP03_05975).
5) Porphobilinogen <=> Hydroxymethylbilane. 4 Porphobilinogen + H2O <=> Hydroxymethylbilane + 4 Ammonia (R00084, EC 2.5.1.61). Catalysed by hydroxymethylbilane synthase: hemC (NMP03_12470).
6) Hydroxymethylbilane <=> Uroporphyrinogen III. Reaction R03165. No gene is listed for this step.
7) Uroporphyrinogen III <=> Coproporphyrinogen III. Uroporphyrinogen III <=> Coproporphyrinogen III + 4 CO2 (R03197, EC 4.1.1.37). Catalysed by uroporphyrinogen decarboxylase: hemE (NMP03_12135).
8) Coproporphyrinogen III <=> Protoporphyrinogen IX. Coproporphyrinogen III + Oxygen <=> Protoporphyrinogen IX + 2 CO2 + 2 H2O (R03220, EC 1.3.3.3). Catalysed by coproporphyrinogen III oxidase: hemF (NMP03_00195).
9) Protoporphyrinogen IX <=> Protoporphyrin. Protoporphyrinogen IX + 3 Acceptor <=> Protoporphyrin + 3 Reduced acceptor (R12605, EC 1.3.99.-). Catalysed by protoporphyrinogen IX oxidase: NMP03_12130.
10) Protoporphyrin <=> Heme. Protoporphyrin + Fe2+ <=> Heme + 2 H+ (R00310, EC 4.98.1.1). Catalysed by protoporphyrin/coproporphyrin ferrochelatase: hemH (NMP03_10135).

## De novo pyrimidine biosynthesis, glutamine (+ PRPP) => UMP (module M00051, partly present)
1) L-Glutamine <=> Carbamoyl phosphate. 2 ATP + L-Glutamine + HCO3- + H2O <=> 2 ADP + Orthophosphate + L-Glutamate + Carbamoyl phosphate (R00575, EC 6.3.5.5). Catalysed by carbamoyl-phosphate synthase large subunit: carB (NMP03_03590); carbamoyl-phosphate synthase small subunit: NMP03_03580.
2) Carbamoyl phosphate <=> N-Carbamoyl-L-aspartate. Carbamoyl phosphate + L-Aspartate <=> Orthophosphate + N-Carbamoyl-L-aspartate (R01397, EC 2.1.3.2). Catalysed by aspartate carbamoyltransferase catalytic subunit: NMP03_02895.
3) N-Carbamoyl-L-aspartate <=> (S)-Dihydroorotate. (S)-Dihydroorotate + H2O <=> N-Carbamoyl-L-aspartate (R01993, EC 3.5.2.3). Catalysed by dihydroorotase: NMP03_02890, NMP03_06875.
4) (S)-Dihydroorotate <=> Orotate. (S)-Dihydroorotate + Quinone <=> Orotate + Hydroquinone (R01868, EC 1.3.5.2). Catalysed by dihydroorotate dehydrogenase: NMP03_00080.
5) Orotate + 5-Phospho-alpha-D-ribose 1-diphosphate <=> Orotidine 5'-phosphate. Orotidine 5'-phosphate + Diphosphate <=> Orotate + 5-Phospho-alpha-D-ribose 1-diphosphate (R01870, EC 2.4.2.10). Catalysed by orotate phosphoribosyltransferase: pyrE (NMP03_10305).
6) Orotidine 5'-phosphate <=> UMP. Orotidine 5'-phosphate <=> UMP + CO2 (R00965, EC 4.1.1.23). Catalysed by orotidine-5'-phosphate decarboxylase: pyrF (NMP03_05715).

## Ubiquinone biosynthesis, prokaryotes, chorismate (+ polyprenyl-PP) => ubiquinol (module M00117, partly present)
1) Chorismate <=> 4-Hydroxybenzoate. Reaction R01302. No gene is listed for this step.
2) 4-Hydroxybenzoate + all-trans-Polyprenyl diphosphate <=> 4-Hydroxy-3-polyprenylbenzoate. all-trans-Polyprenyl diphosphate + 4-Hydroxybenzoate <=> 4-Hydroxy-3-polyprenylbenzoate + Diphosphate (R05000, EC 2.5.1.39). Catalysed by 4-hydroxybenzoate polyprenyltransferase: ubiA (NMP03_11165).
3) 4-Hydroxy-3-polyprenylbenzoate <=> 2-Polyprenylphenol. Reaction R04985. No gene is listed for this step.
4) 2-Polyprenylphenol <=> 2-Polyprenyl-6-hydroxyphenol. Reaction R08768. No gene is listed for this step.
5) 2-Polyprenyl-6-hydroxyphenol <=> 2-Polyprenyl-6-methoxyphenol. 2-Polyprenyl-6-hydroxyphenol + S-Adenosyl-L-methionine <=> 2-Polyprenyl-6-methoxyphenol + S-Adenosyl-L-homocysteine (R08769, EC 2.1.1.222). Catalysed by 2-polyprenyl-6-hydroxyphenyl methylase / 3-demethylubiquinone-9 3-methyltransferase: ubiG (NMP03_11875).
6) 2-Polyprenyl-6-methoxyphenol <=> 2-Methoxy-6-all-trans-polyprenyl-1,4-benzoquinol. 2-Polyprenyl-6-methoxyphenol + Oxygen <=> 2-Methoxy-6-all-trans-polyprenyl-1,4-benzoquinol + H2O (R12658, EC 1.14.13.-). Catalysed by 2-octaprenyl-6-methoxyphenol hydroxylase: NMP03_11990.
7) 2-Methoxy-6-all-trans-polyprenyl-1,4-benzoquinol <=> 5-Methoxy-2-methyl-3-(all-trans-polyprenyl)benzene-1,4-diol. S-Adenosyl-L-methionine + 2-Methoxy-6-all-trans-polyprenyl-1,4-benzoquinol <=> S-Adenosyl-L-homocysteine + 5-Methoxy-2-methyl-3-(all-trans-polyprenyl)benzene-1,4-diol (R09737, EC 2.1.1.201). Catalysed by demethylmenaquinone methyltransferase / 2-methoxy-6-polyprenyl-1,4-benzoquinol methylase: NMP03_01965.
8) 5-Methoxy-2-methyl-3-(all-trans-polyprenyl)benzene-1,4-diol <=> 3-Demethylubiquinol. 5-Methoxy-2-methyl-3-(all-trans-polyprenyl)benzene-1,4-diol + Reduced acceptor + Oxygen <=> 3-Demethylubiquinol + Acceptor + H2O (R12067, EC 1.14.99.60). Catalysed by 3-demethoxyubiquinol 3-hydroxylase: NMP03_11775.
9) 3-Demethylubiquinol <=> Ubiquinol. S-Adenosyl-L-methionine + 3-Demethylubiquinol <=> S-Adenosyl-L-homocysteine + Ubiquinol (R12657, EC 2.1.1.64). Catalysed by 2-polyprenyl-6-hydroxyphenyl methylase / 3-demethylubiquinone-9 3-methyltransferase: ubiG.

## Tyrosine degradation, tyrosine => homogentisate (module M00044, partly present)
1) L-Tyrosine <=> 3-(4-Hydroxyphenyl)pyruvate. L-Tyrosine + 2-Oxoglutarate <=> 3-(4-Hydroxyphenyl)pyruvate + L-Glutamate (R00734, EC 2.6.1.1, 2.6.1.9). Catalysed by aspartate aminotransferase: NMP03_12295; histidinol-phosphate aminotransferase: hisC.
2) 3-(4-Hydroxyphenyl)pyruvate <=> Homogentisate. 3-(4-Hydroxyphenyl)pyruvate + Oxygen <=> Homogentisate + CO2 (R02521, EC 1.13.11.27). Catalysed by 4-hydroxyphenylpyruvate dioxygenase: hppD (NMP03_07310).
3) Homogentisate <=> 4-Maleylacetoacetate. Homogentisate + Oxygen <=> 4-Maleylacetoacetate (R02519, EC 1.13.11.5). Catalysed by homogentisate 1,2-dioxygenase: hmgA (NMP03_07315).
4) 4-Maleylacetoacetate <=> 4-Fumarylacetoacetate (R03181, EC 5.2.1.2). Catalysed by maleylacetoacetate isomerase: maiA (NMP03_10280).
5) 4-Fumarylacetoacetate <=> Acetoacetate + Fumarate. Acetoacetate + Fumarate <=> 4-Fumarylacetoacetate + H2O (R01364, EC 3.7.1.2). Catalysed by fumarylacetoacetate (FAA) hydrolase: NMP03_11535.

## Pyridoxal phosphate biosynthesis, erythrose-4P => pyridoxal-P (module M00124, partly present)
1) D-Erythrose 4-phosphate <=> 4-Phospho-D-erythronate. Reaction R01825. No gene is listed for this step.
2) 4-Phospho-D-erythronate <=> 2-Oxo-3-hydroxy-4-phosphobutanoate. Reaction R04210. No gene is listed for this step.
3) 2-Oxo-3-hydroxy-4-phosphobutanoate <=> O-Phospho-4-hydroxy-L-threonine. O-Phospho-4-hydroxy-L-threonine + 2-Oxoglutarate <=> 2-Oxo-3-hydroxy-4-phosphobutanoate + L-Glutamate (R05085, EC 2.6.1.52). Catalysed by phosphoserine aminotransferase: NMP03_10420.
4) O-Phospho-4-hydroxy-L-threonine <=> 2-Amino-3-oxo-4-phosphonooxybutyrate. O-Phospho-4-hydroxy-L-threonine + NAD+ <=> 2-Amino-3-oxo-4-phosphonooxybutyrate + NADH + H+ (R05681, EC 1.1.1.262). Catalysed by 4-hydroxythreonine-4-phosphate dehydrogenase: pdxA (NMP03_04515).
5) 2-Amino-3-oxo-4-phosphonooxybutyrate <=> 3-Amino-2-oxopropyl phosphate. 2-Amino-3-oxo-4-phosphonooxybutyrate <=> 3-Amino-2-oxopropyl phosphate + CO2 (R07406, EC 1.1.1.262). Catalysed by 4-hydroxythreonine-4-phosphate dehydrogenase: pdxA.
6) 3-Amino-2-oxopropyl phosphate <=> Pyridoxine phosphate. 3-Amino-2-oxopropyl phosphate + 1-Deoxy-D-xylulose 5-phosphate <=> Pyridoxine phosphate + Orthophosphate + 2 H2O (R05838, EC 2.6.99.2). Catalysed by pyridoxine 5-phosphate synthase: NMP03_10295.
7) Pyridoxine phosphate <=> Pyridoxal phosphate. Pyridoxine phosphate + Oxygen <=> Hydrogen peroxide + Pyridoxal phosphate (R00278, EC 1.4.3.5). Catalysed by pyridoxamine 5'-phosphate oxidase: pdxH (NMP03_11605).

## NAD biosynthesis, tryptophan => quinolinate => NAD (module M00912, partly present)
1) L-Tryptophan <=> L-Formylkynurenine. L-Tryptophan + Oxygen <=> L-Formylkynurenine (R00678, EC 1.13.11.11). Catalysed by tryptophan 2,3-dioxygenase: NMP03_06965.
2) L-Formylkynurenine <=> L-Kynurenine. Reaction R01959. No gene is listed for this step.
3) L-Kynurenine <=> 3-Hydroxy-L-kynurenine. Reaction R01960. No gene is listed for this step.
4) 3-Hydroxy-L-kynurenine <=> 3-Hydroxyanthranilate. 3-Hydroxy-L-kynurenine + H2O <=> 3-Hydroxyanthranilate + L-Alanine (R02668, EC 3.7.1.3). Catalysed by kynureninase: kynU (NMP03_00380).
5) 3-Hydroxyanthranilate <=> 2-Amino-3-carboxymuconate semialdehyde. Reaction R02665. No gene is listed for this step.
6) 2-Amino-3-carboxymuconate semialdehyde <=> Quinolinate. Quinolinate + H2O <=> 2-Amino-3-carboxymuconate semialdehyde (R04293). Non-enzymatic.
7) Quinolinate <=> Nicotinate D-ribonucleotide. Reaction R03348 (nadC), as in step 3 of module M00115.
8) Nicotinate D-ribonucleotide <=> Deamino-NAD+. Reaction R03005 (NMP03_11805), as in step 4 of module M00115.
9) Deamino-NAD+ <=> NAD+. Reaction R00257 (NMP03_07335), as in step 5 of module M00115.

## CDP-Tyv biosynthesis, Glc-1P => CDP-Par => CDP-Tyv (module M01029, partly present)
1) D-Glucose 1-phosphate <=> CDP-glucose. CTP + D-Glucose 1-phosphate <=> Diphosphate + CDP-glucose (R00956, EC 2.7.7.33). Catalysed by glucose-1-phosphate cytidylyltransferase: rfbF (NMP03_13375).
2) CDP-glucose <=> CDP-4-dehydro-6-deoxy-D-glucose. CDP-glucose <=> CDP-4-dehydro-6-deoxy-D-glucose + H2O (R02426, EC 4.2.1.45). Catalysed by CDP-glucose 4,6-dehydratase: rfbG (NMP03_13380).
3) CDP-4-dehydro-6-deoxy-D-glucose <=> CDP-4-dehydro-3,6-dideoxy-D-glucose. CDP-4-dehydro-3,6-dideoxy-D-glucose + NAD+ + H2O <=> CDP-4-dehydro-6-deoxy-D-glucose + NADH + H+ (R03391, EC 1.17.1.1). Catalysed by CDP-4-dehydro-6-deoxyglucose reductase, E3: NMP03_13370; CDP-4-dehydro-6-deoxyglucose reductase, E1: rfbH (NMP03_13385). Alternatively: CDP-4-dehydro-3,6-dideoxy-D-glucose + NADP+ + H2O <=> CDP-4-dehydro-6-deoxy-D-glucose + NADPH + H+ (R03392, EC 1.17.1.1). Catalysed by CDP-4-dehydro-6-deoxyglucose reductase, E3: NMP03_13370; CDP-4-dehydro-6-deoxyglucose reductase, E1: rfbH.
4) CDP-4-dehydro-3,6-dideoxy-D-glucose <=> CDP-3,6-dideoxy-D-glucose. Reaction R04265. No gene is listed for this step.
5) CDP-3,6-dideoxy-D-glucose <=> CDP-3,6-dideoxy-D-mannose (R04266, EC 5.1.3.10). Catalysed by CDP-paratose 2-epimerase: NMP03_13395.

## Methylcitrate cycle (module M00982, partly present)
1) Oxaloacetate + Propanoyl-CoA <=> 2-Methylcitrate. Reaction R00931. No gene is listed for this step.
2) 2-Methylcitrate <=> 2-Methyl-trans-aconitate. Reaction R11263. No gene is listed for this step.
3) 2-Methyl-trans-aconitate <=> (Z)-But-2-ene-1,2,3-tricarboxylate. Reaction R11264. No gene is listed for this step.
4) (Z)-But-2-ene-1,2,3-tricarboxylate <=> (2S,3R)-3-Hydroxybutane-1,2,3-tricarboxylate. (2S,3R)-3-Hydroxybutane-1,2,3-tricarboxylate <=> (Z)-But-2-ene-1,2,3-tricarboxylate + H2O (R04425, EC 4.2.1.99). Catalysed by aconitate hydratase A / 2-methylisocitrate dehydratase: acnA.
5) (2S,3R)-3-Hydroxybutane-1,2,3-tricarboxylate <=> Succinate. (2S,3R)-3-Hydroxybutane-1,2,3-tricarboxylate <=> Pyruvate + Succinate (R00409, EC 4.1.3.30). Catalysed by isocitrate/methylisocitrate lyase: aceA.
6) Succinate <=> Fumarate. Reaction R02164 (sdhA, NMP03_16020, sdhC, sdhD), as in step 8 of module M00009.
7) Fumarate <=> (S)-Malate. Reaction R01082 (NMP03_13565, fumC), as in step 9 of module M00009.
8) (S)-Malate <=> Oxaloacetate. Reaction R00342 (mdh), as in step 10 of module M00009.

## Assimilatory sulfate reduction, sulfate => H2S (module M00176, partly present)
1) Sulfate <=> Adenylyl sulfate. ATP + Sulfate <=> Diphosphate + Adenylyl sulfate (R00529, EC 2.7.7.4). Catalysed by bifunctional enzyme CysN/CysC: cysN (NMP03_01825); sulfate adenylyltransferase subunit 2: cysD (NMP03_01830).
2) Adenylyl sulfate <=> 3'-Phosphoadenylyl sulfate. ATP + Adenylyl sulfate <=> ADP + 3'-Phosphoadenylyl sulfate (R00509, EC 2.7.1.25). Catalysed by bifunctional enzyme CysN/CysC: cysN.
3) 3'-Phosphoadenylyl sulfate <=> Sulfite. Thioredoxin + 3'-Phosphoadenylyl sulfate <=> Thioredoxin disulfide + Sulfite + Adenosine 3',5'-bisphosphate (R02021, EC 1.8.4.8). Catalysed by phosphoadenosine phosphosulfate reductase: NMP03_02425.
4) Sulfite <=> Hydrogen sulfide. Hydrogen sulfide + 3 NADP+ + 3 H2O <=> Sulfite + 3 NADPH + 3 H+ (R00858, EC 1.8.1.2). Catalysed by sulfite reductase (NADPH) hemoprotein beta-component: NMP03_02435.

## Galactonate degradation, De Ley-Doudoroff pathway, galactonate => glycerate-3P (module M00552, partly present)
1) D-Galactonate <=> 2-Dehydro-3-deoxy-D-galactonate. Reaction R03033. No gene is listed for this step.
2) 2-Dehydro-3-deoxy-D-galactonate <=> 2-Dehydro-3-deoxy-6-phospho-D-galactonate. ATP + 2-Dehydro-3-deoxy-D-galactonate <=> ADP + 2-Dehydro-3-deoxy-6-phospho-D-galactonate (R03387, EC 2.7.1.58). Catalysed by 2-dehydro-3-deoxygalactonokinase: NMP03_02375.
3) 2-Dehydro-3-deoxy-6-phospho-D-galactonate <=> D-Glyceraldehyde 3-phosphate. 2-Dehydro-3-deoxy-6-phospho-D-galactonate <=> Pyruvate + D-Glyceraldehyde 3-phosphate (R01064, EC 4.1.2.21). Catalysed by 2-dehydro-3-deoxyphosphogalactonate aldolase: NMP03_02380.
4) D-Glyceraldehyde 3-phosphate <=> 3-Phospho-D-glyceroyl phosphate. Reaction R01061 (gap), as in step 5 of module M00003.
5) 3-Phospho-D-glyceroyl phosphate <=> 3-Phospho-D-glycerate. Reaction R01512 (NMP03_03380), as in step 4 of module M00003.

## Trehalose biosynthesis, D-glucose-1P => trehalose (module M00565, partly present)
1) D-Glucose 1-phosphate <=> ADP-glucose. Reaction R00948. No gene is listed for this step.
2) ADP-glucose <=> Amylose. Reaction R02421. No gene is listed for this step.
3) Amylose <=> Starch (R02110, EC 2.4.1.18). Catalysed by 1,4-alpha-glucan branching enzyme: glgB (NMP03_04760).
4) Starch <=> Maltodextrin. Starch + n H2O <=> (n+1) Maltodextrin (R11261, EC 3.2.1.68). Catalysed by isoamylase: glgX (NMP03_04755).
5) Maltodextrin <=> 1-alpha-D-[(1->4)-alpha-D-Glucosyl](n-1)-alpha-D-glucopyranoside (R01824, EC 5.4.99.15). Catalysed by (1->4)-alpha-D-glucan 1-alpha-D-glucosylmutase: treY (NMP03_04740).
6) 1-alpha-D-[(1->4)-alpha-D-Glucosyl](n-1)-alpha-D-glucopyranoside <=> alpha,alpha-Trehalose. 1-alpha-D-[(1->4)-alpha-D-Glucosyl](n-1)-alpha-D-glucopyranoside + H2O <=> alpha,alpha-Trehalose + Maltodextrin (R11256, EC 3.2.1.141). Catalysed by maltooligosyltrehalose trehalohydrolase: treZ (NMP03_04750).

## Phenylalanine biosynthesis, chorismate => phenylpyruvate => phenylalanine (module M00024, partly present)
1) Chorismate <=> Prephenate (R01715, EC 5.4.99.5). Catalysed by chorismate mutase: NMP03_12980.
2) Prephenate <=> Phenylpyruvate. Prephenate <=> Phenylpyruvate + H2O + CO2 (R01373, EC 4.2.1.51). Catalysed by prephenate dehydratase: NMP03_11455.
3) Phenylpyruvate <=> L-Phenylalanine. L-Phenylalanine + 2-Oxoglutarate <=> Phenylpyruvate + L-Glutamate (R00694, EC 2.6.1.1, 2.6.1.9). Catalysed by aspartate aminotransferase: NMP03_12295; histidinol-phosphate aminotransferase: hisC.

## Pantothenate biosynthesis, valine/L-aspartate => pantothenate (module M00119, partly present)
1) L-Valine <=> 3-Methyl-2-oxobutanoic acid. Reaction R01214 (NMP03_07175), as in step 5 of module M00019.
2) 3-Methyl-2-oxobutanoic acid <=> 2-Dehydropantoate. 5,10-Methylenetetrahydrofolate + 3-Methyl-2-oxobutanoic acid + H2O <=> Tetrahydrofolate + 2-Dehydropantoate (R01226, EC 2.1.2.11). Catalysed by 3-methyl-2-oxobutanoate hydroxymethyltransferase: panB (NMP03_08375).
3) 2-Dehydropantoate <=> (R)-Pantoate. Reaction R02472. No gene is listed for this step.
4) New starting compound: L-Aspartate <=> beta-Alanine. Reaction R00489. No gene is listed for this step.
5) (R)-Pantoate + beta-Alanine <=> Pantothenate. ATP + (R)-Pantoate + beta-Alanine <=> AMP + Diphosphate + Pantothenate (R02473, EC 6.3.2.1). Catalysed by pantoate--beta-alanine ligase: panC (NMP03_10030).

## C4-dicarboxylic acid cycle, phosphoenolpyruvate carboxykinase type (module M00170, partly present)
1) Phosphoenolpyruvate <=> Oxaloacetate. Orthophosphate + Oxaloacetate <=> H2O + Phosphoenolpyruvate + CO2 (R00345, EC 4.1.1.31). Catalysed by phosphoenolpyruvate carboxylase: ppc (NMP03_12710).
2) Oxaloacetate <=> L-Aspartate. L-Aspartate + 2-Oxoglutarate <=> Oxaloacetate + L-Glutamate (R00355, EC 2.6.1.1). Catalysed by aspartate aminotransferase: NMP03_12295.
3) L-Aspartate <=> Oxaloacetate. Reaction R00355 (NMP03_12295), as in step 2 of module M00170.
4) Oxaloacetate <=> Phosphoenolpyruvate. Reaction R00341 (NMP03_04575), as in step 1 of module M00003.

## Isoleucine biosynthesis, pyruvate => 2-oxobutanoate (module M00535, partly present)
1) Pyruvate <=> (R)-2-Methylmalate. Reaction R07399. No gene is listed for this step.
2) (R)-2-Methylmalate <=> 2-Methylmaleate. (R)-2-Methylmalate <=> 2-Methylmaleate + H2O (R03896, EC 4.2.1.35). Catalysed by 3-isopropylmalate/(R)-2-methylmalate dehydratase large subunit: leuC; 3-isopropylmalate/(R)-2-methylmalate dehydratase small subunit: leuD.
3) 2-Methylmaleate <=> D-erythro-3-Methylmalate. 2-Methylmaleate + H2O <=> D-erythro-3-Methylmalate (R03898, EC 4.2.1.35). Catalysed by 3-isopropylmalate/(R)-2-methylmalate dehydratase large subunit: leuC; 3-isopropylmalate/(R)-2-methylmalate dehydratase small subunit: leuD.
4) D-erythro-3-Methylmalate <=> 2-Oxobutanoate. 2-Oxobutanoate + CO2 + NADH + H+ <=> D-erythro-3-Methylmalate + NAD+ (R00994, EC 1.1.1.85). Catalysed by 3-isopropylmalate dehydrogenase: leuB.

## Arginine succinyltransferase pathway, arginine => glutamate (module M00879, partly present)
1) L-Arginine <=> N2-Succinyl-L-arginine. Succinyl-CoA + L-Arginine <=> CoA + N2-Succinyl-L-arginine (R00832, EC 2.3.1.109). Catalysed by arginine N-succinyltransferase: NMP03_05895.
2) N2-Succinyl-L-arginine <=> N2-Succinyl-L-ornithine. N2-Succinyl-L-arginine + 2 H2O <=> N2-Succinyl-L-ornithine + CO2 + 2 Ammonia (R04189, EC 3.5.3.23). Catalysed by succinylarginine dihydrolase: NMP03_05900.
3) N2-Succinyl-L-ornithine <=> N-Succinyl-L-glutamate 5-semialdehyde. Reaction R04217. No gene is listed for this step.
4) N-Succinyl-L-glutamate 5-semialdehyde <=> N-Succinyl-L-glutamate. N-Succinyl-L-glutamate 5-semialdehyde + NAD+ + H2O <=> N-Succinyl-L-glutamate + NADH + H+ (R05049, EC 1.2.1.71). Catalysed by succinylglutamic semialdehyde dehydrogenase: astD (NMP03_02455).
5) N-Succinyl-L-glutamate <=> L-Glutamate. Reaction R00411. No gene is listed for this step.

## Guanine ribonucleotide degradation, GMP => Urate (module M00959, partly present)
1) GMP <=> Guanosine. GMP + H2O <=> Guanosine + Orthophosphate (R01227, EC 3.1.3.5). Catalysed by 5'/3'-nucleotidase: surE.
2) Guanosine <=> Guanine. Guanosine + Orthophosphate <=> Guanine + alpha-D-Ribose 1-phosphate (R02147, EC 2.4.2.1). Catalysed by purine-nucleoside/S-methyl-5'-thioadenosine phosphorylase / adenosine deaminase: pgeF.
3) Guanine <=> Xanthine. Reaction R01676. No gene is listed for this step.
4) Xanthine <=> Urate. Reaction R02103 (NMP03_10750, NMP03_16100, NMP03_10755, NMP03_16095, paoA, NMP03_16090), as in step 7 of module M00958.

## Thiamine biosynthesis, archaea, AIR (+ NAD+) => TMP/TPP (module M00896, partly present)
1) Glycine + NAD+ <=> ADP-5-ethyl-4-methylthiazole-2-carboxylate. Reaction R12026. No gene is listed for this step.
2) ADP-5-ethyl-4-methylthiazole-2-carboxylate <=> 2-(2-Carboxy-4-methylthiazol-5-yl)ethyl phosphate. Reaction R10711. No gene is listed for this step.
3) New starting compound: Aminoimidazole ribotide <=> 4-Amino-2-methyl-5-(phosphooxymethyl)pyrimidine. Aminoimidazole ribotide + S-Adenosyl-L-methionine <=> 4-Amino-2-methyl-5-(phosphooxymethyl)pyrimidine + 5'-Deoxyadenosine + L-Methionine + Formate + CO (R03472, EC 4.1.99.17). Catalysed by phosphomethylpyrimidine synthase: thiC (NMP03_11945).
4) 4-Amino-2-methyl-5-(phosphooxymethyl)pyrimidine <=> 4-Amino-5-hydroxymethyl-2-methylpyrimidine diphosphate. Reaction R04509. No gene is listed for this step.
5) 4-Amino-5-hydroxymethyl-2-methylpyrimidine diphosphate + 2-(2-Carboxy-4-methylthiazol-5-yl)ethyl phosphate <=> Thiamin monophosphate. 4-Amino-5-hydroxymethyl-2-methylpyrimidine diphosphate + 2-(2-Carboxy-4-methylthiazol-5-yl)ethyl phosphate <=> Thiamin monophosphate + Diphosphate + CO2 (R10712, EC 2.5.1.3). Catalysed by thiamine-phosphate pyrophosphorylase: thiE (NMP03_03395).
6) Thiamin monophosphate <=> Thiamin diphosphate. ATP + Thiamin monophosphate <=> ADP + Thiamin diphosphate (R00617, EC 2.7.4.16). Catalysed by thiamine-monophosphate kinase: thiL (NMP03_11005).

## UDP-MurNAc biosynthesis, anhMurNAc => UDP-MurNAc (module M00996, partly present)
1) 1,6-Anhydro-N-acetyl-beta-muramate <=> N-Acetylmuramic acid 6-phosphate. ATP + 1,6-Anhydro-N-acetyl-beta-muramate + H2O <=> ADP + N-Acetylmuramic acid 6-phosphate (R12755, EC 2.7.1.170). Catalysed by anhydro-N-acetylmuramic acid kinase: NMP03_05075.
2) N-Acetylmuramic acid 6-phosphate <=> N-Acetylmuramate. Reaction R11785. No gene is listed for this step.
3) N-Acetylmuramate <=> N-Acetylmuramic acid alpha-1-phosphate. N-Acetylmuramate + ATP <=> N-Acetylmuramic acid alpha-1-phosphate + ADP (R11024, EC 2.7.1.221). Catalysed by N-acetylmuramate 1-kinase: NMP03_05175.
4) N-Acetylmuramic acid alpha-1-phosphate <=> UDP-N-acetylmuramate. N-Acetylmuramic acid alpha-1-phosphate + UTP <=> UDP-N-acetylmuramate + Diphosphate (R11025, EC 2.7.7.99). Catalysed by N-acetyl-alpha-D-muramate 1-phosphate uridylyltransferase: NMP03_05170.

## C10-C20 isoprenoid biosynthesis, bacteria (module M00364, partly present)
1) Dimethylallyl diphosphate + Isopentenyl diphosphate <=> Geranyl diphosphate. Dimethylallyl diphosphate + Isopentenyl diphosphate <=> Diphosphate + Geranyl diphosphate (R01658, EC 2.5.1.1). Catalysed by farnesyl diphosphate synthase: NMP03_00580.
2) Geranyl diphosphate + Isopentenyl diphosphate <=> trans,trans-Farnesyl diphosphate. Geranyl diphosphate + Isopentenyl diphosphate <=> Diphosphate + trans,trans-Farnesyl diphosphate (R02003, EC 2.5.1.10). Catalysed by farnesyl diphosphate synthase: NMP03_00580.
3) trans,trans-Farnesyl diphosphate + Isopentenyl diphosphate <=> Geranylgeranyl diphosphate. Reaction R02061. No gene is listed for this step.

## Methionine degradation (module M00035, partly present)
1) L-Methionine <=> S-Adenosyl-L-methionine. Orthophosphate + Diphosphate + S-Adenosyl-L-methionine <=> ATP + L-Methionine + H2O (R00177, EC 2.5.1.6). Catalysed by S-adenosylmethionine synthetase: metK (NMP03_13530).
2) S-Adenosyl-L-methionine <=> S-Adenosyl-L-homocysteine. Reaction R04858. No gene is listed for this step.
3) S-Adenosyl-L-homocysteine <=> L-Homocysteine. S-Adenosyl-L-homocysteine + H2O <=> Adenosine + L-Homocysteine (R00192, EC 3.13.2.1). Catalysed by adenosylhomocysteinase: ahcY (NMP03_05190).
4) L-Serine + L-Homocysteine <=> L-Cystathionine. Reaction R01290. No gene is listed for this step.

## Polyamine biosynthesis, arginine => agmatine => putrescine => spermidine (module M00133, partly present)
1) L-Arginine <=> Agmatine. Reaction R00566. No gene is listed for this step.
2) Agmatine <=> Putrescine. Reaction R01157. No gene is listed for this step.
3) New starting compound: S-Adenosyl-L-methionine <=> S-Adenosylmethioninamine. S-Adenosyl-L-methionine + H+ <=> S-Adenosylmethioninamine + CO2 (R00178, EC 4.1.1.50). Catalysed by S-adenosylmethionine decarboxylase: speD (NMP03_11700).
4) S-Adenosylmethioninamine + Putrescine <=> Spermidine. S-Adenosylmethioninamine + Putrescine <=> 5'-Methylthioadenosine + Spermidine (R01920, EC 2.5.1.16). Catalysed by spermidine synthase: NMP03_11710.

## GABA biosynthesis, eukaryotes, putrescine => GABA (module M00135, partly present)
1) Putrescine <=> N-Acetylputrescine. Reaction R01156. No gene is listed for this step.
2) N-Acetylputrescine <=> N4-Acetylaminobutanal. N-Acetylputrescine + H2O + Oxygen <=> N4-Acetylaminobutanal + Ammonia + Hydrogen peroxide (R04025, EC 1.4.3.4). Catalysed by monoamine oxidase: NMP03_03745.
3) N4-Acetylaminobutanal <=> 4-Acetamidobutanoate. N4-Acetylaminobutanal + NAD+ + H2O <=> 4-Acetamidobutanoate + NADH + H+ (R05050, EC 1.2.1.3). Catalysed by aldehyde dehydrogenase (NAD+): NMP03_09505.
4) 4-Acetamidobutanoate <=> 4-Aminobutanoate. Reaction R01987. No gene is listed for this step.

## UDP-Glc biosynthesis, Glc => UDP-Glc (module M00549, partly present)
1) alpha-D-Glucose <=> alpha-D-Glucose 6-phosphate. Reaction R01786 or R02189. No gene is listed for this step.
2) alpha-D-Glucose 6-phosphate <=> D-Glucose 1-phosphate. D-Glucose 1-phosphate <=> alpha-D-Glucose 6-phosphate (R00959, EC 5.4.2.2). Catalysed by phosphoglucomutase: NMP03_14505.
3) D-Glucose 1-phosphate <=> UDP-glucose. UTP + D-Glucose 1-phosphate <=> Diphosphate + UDP-glucose (R00289, EC 2.7.7.9). Catalysed by UTP--glucose-1-phosphate uridylyltransferase: galU (NMP03_01915).

## Galactose degradation, Leloir pathway, galactose => alpha-D-glucose-1P (module M00632, partly present)
1) D-Galactose <=> alpha-D-Galactose (R10619, EC 5.1.3.3). Catalysed by aldose 1-epimerase: NMP03_02885, NMP03_07370, NMP03_14390.
2) alpha-D-Galactose <=> alpha-D-Galactose 1-phosphate. Reaction R01092. No gene is listed for this step.
3) alpha-D-Galactose 1-phosphate + UDP-glucose <=> UDP-alpha-D-galactose + D-Glucose 1-phosphate. Reaction R00955. No gene is listed for this step.
4) UDP-alpha-D-galactose <=> UDP-glucose. UDP-glucose <=> UDP-alpha-D-galactose (R00291, EC 5.1.3.2). Catalysed by UDP-glucose 4-epimerase: galE (NMP03_00020).

## Phosphatidylethanolamine (PE) biosynthesis, PA => PS => PE (module M00093, partly present)
1) Phosphatidate <=> CDP-diacylglycerol. Reaction R01799. No gene is listed for this step.
2) CDP-diacylglycerol <=> Phosphatidylserine. CDP-diacylglycerol + L-Serine <=> CMP + Phosphatidylserine (R01800, EC 2.7.8.8). Catalysed by CDP-diacylglycerol---serine O-phosphatidyltransferase: NMP03_04115.
3) Phosphatidylserine <=> Phosphatidylethanolamine. Phosphatidylserine <=> Phosphatidylethanolamine + CO2 (R02055, EC 4.1.1.65). Catalysed by phosphatidylserine decarboxylase: NMP03_04110, asd (NMP03_14380).

## UDP-GalNAcA biosynthesis, UDP-GlcNAc => UDP-GalNAcA (module M01036, partly present)
1) UDP-N-acetyl-alpha-D-glucosamine <=> UDP-N-acetyl-2-amino-2-deoxy-D-glucuronate. UDP-N-acetyl-alpha-D-glucosamine + 2 NAD+ + H2O <=> UDP-N-acetyl-2-amino-2-deoxy-D-glucuronate + 2 NADH + 2 H+ (R00421, EC 1.1.1.136). Catalysed by UDP-N-acetyl-D-glucosamine/UDP-N-acetyl-D-galactosamine dehydrogenase: NMP03_15030.
2) UDP-N-acetyl-2-amino-2-deoxy-D-glucuronate <=> UDP-N-acetyl-D-galactosaminuronic acid. Reaction R08706. No gene is listed for this step.
3) From the substrate of step 1: UDP-N-acetyl-alpha-D-glucosamine <=> UDP-N-acetyl-D-galactosamine. Reaction R00418. No gene is listed for this step.
4) UDP-N-acetyl-D-galactosamine <=> UDP-N-acetyl-D-galactosaminuronic acid. UDP-N-acetyl-D-galactosamine + 2 NAD+ + H2O <=> UDP-N-acetyl-D-galactosaminuronic acid + 2 NADH + 2 H+ (R06894, EC 1.1.1.-). Catalysed by UDP-N-acetyl-D-glucosamine/UDP-N-acetyl-D-galactosamine dehydrogenase: NMP03_15030.

## Zeaxanthin biosynthesis, lycopene => beta-carotene => zeaxanthin (module M01045, partly present)
1) Lycopene <=> gamma-Carotene. Reaction R05341. No gene is listed for this step.
2) gamma-Carotene <=> beta-Carotene. Reaction R03824. No gene is listed for this step.
3) beta-Carotene => beta-Cryptoxanthin. beta-Carotene + 2 Reduced ferredoxin + H+ + Oxygen <=> beta-Cryptoxanthin + 2 Oxidized ferredoxin + H2O (R07558, EC 1.14.15.24). Catalysed by beta-carotene 3-hydroxylase: NMP03_06675.
4) beta-Cryptoxanthin => Zeaxanthin. beta-Cryptoxanthin + 2 Reduced ferredoxin + H+ + Oxygen <=> Zeaxanthin + 2 Oxidized ferredoxin + H2O (R07559, EC 1.14.15.24). Catalysed by beta-carotene 3-hydroxylase: NMP03_06675.

## Further reactions
3-Oxopropanoate <=> 3-Hydroxypropanoate. 3-Hydroxypropanoate + NADP+ <=> 3-Oxopropanoate + NADPH + H+ (R09289, EC 1.1.1.-). Catalysed by 3-hydroxypropanoate dehydrogenase: NMP03_10860.
3-Hydroxypropionyl-CoA <=> Propenoyl-CoA. 3-Hydroxypropionyl-CoA <=> Propenoyl-CoA + H2O (R03045, EC 4.2.1.17). Catalysed by enoyl-CoA hydratase: NMP03_08085.
Acetoacetyl-CoA <=> (R)-3-Hydroxybutanoyl-CoA. (R)-3-Hydroxybutanoyl-CoA + NADP+ <=> Acetoacetyl-CoA + NADPH + H+ (R01977, EC 1.1.1.36). Catalysed by acetoacetyl-CoA reductase: phbB (NMP03_10130).
(2S)-Ethylmalonyl-CoA <=> (2R)-Ethylmalonyl-CoA (R09979, EC 5.1.99.1). Catalysed by methylmalonyl-CoA/ethylmalonyl-CoA epimerase: mce.
2-Oxoglutarate <=> L-Glutamate. L-Glutamate + NADP+ + H2O <=> 2-Oxoglutarate + Ammonia + NADPH + H+ (R00248, EC 1.4.1.13). Catalysed by glutamate synthase (NADPH) large chain: gltB (NMP03_15760); glutamate synthase (NADPH) small chain: NMP03_15745.
5'-Methylthioadenosine <=> S-Methyl-5-thio-D-ribose 1-phosphate. 5'-Methylthioadenosine + Orthophosphate <=> Adenine + S-Methyl-5-thio-D-ribose 1-phosphate (R01402, EC 2.4.2.28). Catalysed by 5'-methylthioadenosine phosphorylase: NMP03_00025; purine-nucleoside/S-methyl-5'-thioadenosine phosphorylase / adenosine deaminase: pgeF.
